One subsystem of SRR9220622.asm1 (Gibbons-Lab/2021_microbiome_course_data), a genome-scale metabolic model of an organism or community that the file does not name: 22 reactions and 28 genes.
The model file names no subsystems; reactions are grouped by the subsystem or pathway that their identifiers have in BiGG, VMH, KEGG or MetaCyc, so a group may be only a fragment of its pathway.

reaction | equation | compartment | EC | gene rule | PMID
Alkaline phosphatase (Dihydroneopterin) | 2-Amino-4-hydroxy-6-(erythro-1,2,3-trihydroxypropyl)dihydropteridine triphosphate + 3 H2O => Dihydroneopterin + 2 H+ + 3 Phosphate | cytosol | - | k141_380_17 | -
GTP cyclohydrolase II | GTP + 3 H2O => 2 5 Diamino 6 hydroxy 4 5 phosphoribosylamino pyrimidine + Formate + 2 H+ + Diphosphate | cytosol | - | k141_67_25 | -
ATP:GTP 3'-diphosphotransferase | ATP + GTP => AMP + Guanosine 3'-diphosphate 5'-triphosphate + H+ | cytosol | 2.7.6.5 | k141_172_116 | -
Hydroxymethylpyrimidine kinase (ATP) | 4-Amino-5-hydroxymethyl-2-methylpyrimidine + ATP => 4-Amino-2-methyl-5-phosphomethylpyrimidine + ADP + H+ | cytosol | - | k141_74_72 | -
6-hydroxymethyl-dihydropterin pyrophosphokinase | 6-hydroxymethyl dihydropterin + ATP => 6-hydroxymethyl-dihydropterin pyrophosphate + AMP + H+ | cytosol | - | k141_525_8 | -
Lipoate-ATP adenylate transferase | ATP + H+ + Lipoate => Lipoyl-AMP + Diphosphate | cytosol | - | k141_181_98 | -
Nicotinamide ribonucleotide phosphohydrolase | H2O + NMN => Phosphate + N Ribosylnicotinamide | cytosol | - | k141_343_77 | -
Purine-nucleoside phosphorylase | Phosphate + N Ribosylnicotinamide <=> Nicotinamide + Alpha-D-Ribose 1-phosphate + H+ | cytosol | - | k141_181_96 | -
Nucleotide phosphatase | Nicotinate D-ribonucleoside + Phosphate <=> Nicotinate + Alpha-D-Ribose 1-phosphate + H+ | cytosol | - | k141_181_96 | -
Pantothenate synthase | Beta-Alanine + ATP + (R)-Pantoate => AMP + (R)-Pantothenate + Diphosphate + H+ | cytosol | - | k141_181_249 | -
Phosphopantothenate-cysteine ligase | D-4'-Phosphopantothenate + CTP + L-Cysteine => N-((R)-4-Phosphopantothenoyl)-L-cysteine + CMP + Diphosphate + H+ | cytosol | - | k141_172_104 | -
Pyridoxal kinase | ATP + Pyridoxal => ADP + Pyridoxal 5'-phosphate + H+ | cytosol | - | k141_74_72 | -
Riboflavin synthase | 4-(1-D-Ribitylamino)-5-aminouracil + 3,4-dihydroxy-2-butanone 4-phosphate => 6,7-Dimethyl-8-(1-D-ribityl)lumazine + 2 H2O + Phosphate | cytosol | - | k141_69_80 | -
Staphyloferrin A Mediated Iron Acquisition | Fe2+ + Staphyloferrin A <=> Iron bound extracellular staphyloferrin A | extracellular space | - | k141_247_169 and k141_247_170 and k141_247_171 | -
Staphyloferrin B Mediated Iron Acquisition | Fe2+ + Staphyloferrin B <=> Iron bound extracellular staphyloferrin B | extracellular space | - | k141_247_169 and k141_247_170 and k141_247_171 | -
Superoxide dismutase | 2 Superoxide anion + 2 H+ => Hydrogen peroxide + O2 | cytosol | - | k141_343_40 | -
Hydrogen peroxide reductase (thioredoxin) | Hydrogen peroxide + Reduced thioredoxin => 2 H2O + Oxidized thioredoxin | cytosol | 1.11.1.15, 1.11.1.16 | k141_139_53 or k141_247_153 or k141_411_88 or (k141_137_31 and k141_139_53) or (k141_137_31 and k141_166_9) or (k141_137_31 and k141_89_6) or (k141_139_53 and k141_247_153) or (k141_139_53 and k141_247_152 and k141_247_153) or (k141_247_152 and k141_247_153 and k141_89_6) | -
Thiazole phosphate synthesis | ATP + L-Cysteine + 1-deoxy-D-xylulose 5-phosphate + L-Tyrosine => 4-Hydroxy-benzyl alcohol + 4-Methyl-5-(2-phosphoethyl)-thiazole + L-Alanine + AMP + CO2 + H2O + Diphosphate + H+ | cytosol | - | k141_510_27 | -
Uroporphyrinogen methyltransferase | 2 S-Adenosyl-L-methionine + Uroporphyrinogen III => 2 S-Adenosyl-L-homocysteine + Dihydrosirohydrochlorin + H+ | cytosol | - | k141_460_32 | -
Glycine-cleavage complex | GcvH N6-(lipoyl)lysine + Glycine + H+ => CO2 + S-Aminomethyldihydrolipoylprotein (gcvH) | cytosol | - | k141_156_58 and k141_156_59 | -
Glycine cleavage complex | S-Aminomethyldihydrolipoylprotein (gcvH) + 5,6,7,8-Tetrahydrofolate => Dihydrolipolprotein (gcvH) + 5,10-Methylenetetrahydrofolate + Ammonium | cytosol | - | k141_156_57 and k141_156_58 | -
Glycine-cleavage complex | Dihydrolipolprotein (gcvH) + NAD+ <=> GcvH N6-(lipoyl)lysine + H+ + NADH | cytosol | - | k141_156_58 and k141_181_231 | -

Subsystem: Cofactor and Prosthetic Group Metabolism